Riboflavin metabolism in Ilumatobacter coccineum YM16-304
Subsystem of Path2Models BMID000000142181, a genome-scale metabolic model of Ilumatobacter coccineum YM16-304. It holds 8 reactions and 4 genes.
The model assigns no subsystems; reactions are grouped by the KEGG pathway of their KEGG reaction, so a group may be only a fragment of its pathway. Arrows are two-way because the pipeline did not curate directions.

1. ATP:FMN adenylyltransferase, EC 2.7.7.2
   H(+) + ATP + flavin mononucleotide <=> diphosphate(3-) + FAD  (intracellular)
   Genes: YM304_16060

2. GTP 7,8-8,9-dihydrolase (diphosphate-forming), EC 3.5.4.25
   3 H2O + GTP <=> 2 H(+) + diphosphate(3-) + formate + 2,5-diamino-4-hydroxy-6-(5-phosphonatoribosylamino)pyrimidine(3-)  (intracellular)
   Genes: YM304_13130

3. 2,5-Diamino-6-hydroxy-4-(5-phosphoribosylamino)-pyrimidine 2-aminohydrolase, EC 3.5.4.26
   H(+) + H2O + 2,5-diamino-4-hydroxy-6-(5-phosphonatoribosylamino)pyrimidine(3-) <=> NH4(+) + 5-amino-6-(5-phospho-D-ribosylamino)uracil  (intracellular)
   Genes: YM304_13140

4. 5-amino-6-(5-phosphoribitylamino)uracil:NADP+ 1'-oxidoreductase, EC 1.1.1.193
   H(+) + 5-amino-6-(5-phospho-D-ribosylamino)uracil + NADPH <=> 5-amino-6-(5-phospho-D-ribitylamino)uracil + NADP(+)  (intracellular)
   Genes: YM304_13140

5. D-ribulose 5-phosphate formate-lyase (L-3,4-dihydroxybutan-2-one 4-phosphate-forming), EC 4.1.99.12
   H(+) + 1-deoxy-L-glycero-tetrulose 4-phosphate + formate <=> D-ribulose 5-phosphate(2-)  (intracellular)
   Genes: YM304_13130

6. ATP:riboflavin 5'-phosphotransferase, EC 2.7.1.26
   H(+) + flavin mononucleotide + ADP <=> riboflavin + ATP  (intracellular)
   Genes: YM304_16060

7. 6,7-Dimethyl-8-(1-D-ribityl)lumazine:6,7-dimethyl-8-(1-D-ribityl)lumazine 2,3-butanediyltransferase, EC 2.5.1.9
   H(+) + riboflavin + 5-amino-6-(D-ribitylamino)uracil <=> H(+) + 2 6,7-dimethyl-8-(1-D-ribityl)lumazine  (intracellular)
   Genes: YM304_39970

8. CTP:riboflavin 5'-phosphotransferase, EC 2.7.1.161
   H(+) + CDP + flavin mononucleotide <=> riboflavin + CTP(3-)  (intracellular)
   Genes: YM304_16060

Genes: YM304_13130, YM304_16060, YM304_13140, YM304_39970